Reactions with no subsystem in an organism or community that the file does not name (part 446 of 453)
Subsystem of ATLASmodel_new (apachecolab/GEM-Generation-Pipeline), a genome-scale metabolic model of an organism or community that the file does not name. It holds 133845 reactions.

131325. R136598
   H2O + ATP + Biotin amide + alpha-N-Peptidyl-L-glutamate <=> Diphosphate + AMP + Biotin + alpha-N-Peptidyl-L-glutamine

131326. R136699
   H2O + ATP + Biotin amide + 1-(5-Phospho-D-ribosyl)-5-amino-4-imidazolecarboxylate <=> Diphosphate + AMP + Biotin + 1-(5'-Phosphoribosyl)-5-amino-4-imidazolecarboxamide

131327. R136733
   H2O + ATP + Biotin amide + (5-L-Glutamyl)-L-glutamate <=> Diphosphate + AMP + Biotin + (5-L-Glutamyl)-L-glutamine

131328. R136766
   H2O + ATP + Biotin amide + 5-Amino-4-imidazole carboxylate <=> Diphosphate + AMP + Biotin + 5-Amino-4-imidazolecarboxyamide

131329. R136799
   H2O + ATP + Biotin amide + Cobyrinate <=> Diphosphate + AMP + Biotin + Cobyrinate c-monamide

131330. R136833
   H2O + ATP + Biotin amide + Nicotinate D-ribonucleoside <=> Diphosphate + AMP + Biotin + Nicotinamide-beta-riboside

131331. R136867
   H2O + ATP + Biotin amide + Undecaprenyl-diphospho-N-acetylmuramoyl-(N-acetylglucosamine)-L-alanyl-gamma-D-glutamyl-L-lysyl-D-alanyl-D-alanine <=> Diphosphate + AMP + Biotin + Undecaprenyl-diphospho-N-acetylmuramoyl-(N-acetylglucosamine)-L-alanyl-D-isoglutaminyl-L-lysyl-D-alanyl-D-alanine

131332. R136900
   H2O + ATP + Biotin amide + Fluoroacetate <=> Diphosphate + AMP + Biotin + Fluoroacetamide

131333. R136934
   H2O + ATP + Biotin amide + N-Acyl-D-glutamate <=> Diphosphate + AMP + Biotin + N-Acyl-L-glutamine

131334. R136967
   H2O + ATP + Biotin amide + 2-N,6-N-Bis(2,3-dihydroxybenzoyl)-L-lysine <=> Diphosphate + AMP + Biotin + 2-N,6-N-Bis(2,3-dihydroxybenzoyl)-L-lysine amide

131335. R137001
   H2O + ATP + Biotin amide + Phenylacetic acid <=> Diphosphate + AMP + Biotin + 2-Phenylacetamide

131336. R137034
   H2O + ATP + Biotin amide + Isonicotinic acid <=> Diphosphate + AMP + Biotin + Isonicotineamide

131337. R137068
   H2O + ATP + Biotin amide + Lysergic acid <=> Diphosphate + AMP + Biotin + Ergine

131338. R137102
   H2O + ATP + Biotin amide + Vulgaxanthin-II <=> Diphosphate + AMP + Biotin + Vulgaxanthin-I

131339. R137135
   H2O + ATP + Biotin amide + Picolinic acid <=> Diphosphate + AMP + Biotin + Picolinamide

131340. R137169
   H2O + ATP + Biotin amide + N-Acetyl-leu-leu-tyr <=> Diphosphate + AMP + Biotin + N-Acetyl-leu-leu-tyr-amide

131341. R137209
   H2O + ATP + Biotin amide + Nicotinic acid adenine dinucleotide phosphate <=> NADP+|NADP|Nicotinamideadenine dinucleotide phosphate|beta-Nicotinamideadenine dinucleotide phosphate|TPN|Triphosphopyridinenucleotide| + Diphosphate + AMP + Biotin

131342. R137266
   Diphosphate + AMP + Biotin amide + Aluminum acetoacetate <=> H2O + ATP + Biotin + 2 Acetoacetate + 3-Oxobutanamide

131343. R137324
   H2O + 2 ATP + HCO3-|Bicarbonate|Hydrogencarbonate|Acidcarbonate| + Biotin amide <=> 2 ADP + Orthophosphate + Biotin + Carbamoyl phosphate

131344. R137381
   2 ADP + Orthophosphate + Biotin + O-Carbamoyladenylate <=> H2O + ATP + HCO3-|Bicarbonate|Hydrogencarbonate|Acidcarbonate| + Biotin amide + P1,P3-Bis(5'-adenosyl) triphosphate

131345. R137318
   H2O + 2 ATP + HCO3-|Bicarbonate|Hydrogencarbonate|Acidcarbonate| + 5-Aminopentanamide <=> 2 ADP + Orthophosphate + Carbamoyl phosphate + 5-Aminopentanoate

131346. R137319
   H2O + 2 ATP + HCO3-|Bicarbonate|Hydrogencarbonate|Acidcarbonate| + Dihydrolipoamide <=> 2 ADP + Orthophosphate + Carbamoyl phosphate + Dihydrolipoate

131347. R137320
   H2O + 2 ATP + HCO3-|Bicarbonate|Hydrogencarbonate|Acidcarbonate| + 4-Methylene-L-glutamine <=> 2 ADP + Orthophosphate + Carbamoyl phosphate + 4-Methylene-L-glutamate

131348. R137321
   H2O + 2 ATP + HCO3-|Bicarbonate|Hydrogencarbonate|Acidcarbonate| + 2-Oxoglutaramate <=> 2 ADP + Orthophosphate + 2-Oxoglutarate + Carbamoyl phosphate

131349. R137322
   H2O + 2 ATP + HCO3-|Bicarbonate|Hydrogencarbonate|Acidcarbonate| + Peptidyl amide <=> 2 ADP + Orthophosphate + Peptide + Carbamoyl phosphate

131350. R134685
   ATP + Peptide + Farnesylcysteine <=> ADP + Orthophosphate + Protein C-terminal S-farnesyl-L-cysteine

131351. R134813
   ATP + Polypeptide + Protein C-terminal S-farnesyl-L-cysteine <=> ADP + Orthophosphate + S-Farnesyl protein

131352. R137377
   2 ADP + Orthophosphate + Peptide + O-Carbamoyladenylate <=> H2O + ATP + HCO3-|Bicarbonate|Hydrogencarbonate|Acidcarbonate| + Peptidyl amide + P1,P3-Bis(5'-adenosyl) triphosphate

131353. R137325
   H2O + 2 ATP + HCO3-|Bicarbonate|Hydrogencarbonate|Acidcarbonate| + Maleamate <=> 2 ADP + Orthophosphate + Fumarate + Carbamoyl phosphate

131354. R137374
   2 ADP + Orthophosphate + Fumarate + O-Carbamoyladenylate <=> H2O + ATP + HCO3-|Bicarbonate|Hydrogencarbonate|Acidcarbonate| + Maleamate + P1,P3-Bis(5'-adenosyl) triphosphate

131355. R137326
   H2O + 2 ATP + HCO3-|Bicarbonate|Hydrogencarbonate|Acidcarbonate| + 2-Oxosuccinamate <=> 2 ADP + Orthophosphate + Oxaloacetate + Carbamoyl phosphate

131356. R137327
   H2O + 2 ATP + HCO3-|Bicarbonate|Hydrogencarbonate|Acidcarbonate| + Glutaminyl-tRNA <=> 2 ADP + Orthophosphate + Carbamoyl phosphate + L-Glutamyl-tRNA(Glu)

131357. R137328
   H2O + 2 ATP + HCO3-|Bicarbonate|Hydrogencarbonate|Acidcarbonate| + 2-Phenylacetamide <=> 2 ADP + Orthophosphate + Carbamoyl phosphate + Phenylacetic acid

131358. R137329
   H2O + 2 ATP + HCO3-|Bicarbonate|Hydrogencarbonate|Acidcarbonate| + L-Lysinamide <=> 2 ADP + Orthophosphate + L-Lysine + Carbamoyl phosphate

131359. R137330
   H2O + 2 ATP + HCO3-|Bicarbonate|Hydrogencarbonate|Acidcarbonate| + L-Carnitinamide <=> 2 ADP + Orthophosphate + Carbamoyl phosphate + L-Carnitine

131360. R137331
   H2O + 2 ATP + HCO3-|Bicarbonate|Hydrogencarbonate|Acidcarbonate| + (Indol-3-yl)acetamide <=> 2 ADP + Orthophosphate + Carbamoyl phosphate + Indole-3-acetate

131361. R137332
   H2O + 2 ATP + HCO3-|Bicarbonate|Hydrogencarbonate|Acidcarbonate| + 4-Guanidinobutanamide <=> 2 ADP + Orthophosphate + Carbamoyl phosphate + 4-Guanidinobutanoate

131362. R137333
   H2O + 2 ATP + HCO3-|Bicarbonate|Hydrogencarbonate|Acidcarbonate| + Protein glutamine <=> 2 ADP + Orthophosphate + Carbamoyl phosphate + Protein glutamate

131363. R137334
   H2O + 2 ATP + HCO3-|Bicarbonate|Hydrogencarbonate|Acidcarbonate| + N-Acyl-L-glutamine <=> 2 ADP + Orthophosphate + Carbamoyl phosphate + N-Acyl-D-glutamate

131364. R137335
   H2O + 2 ATP + HCO3-|Bicarbonate|Hydrogencarbonate|Acidcarbonate| + Protein asparagine <=> 2 ADP + Orthophosphate + Carbamoyl phosphate + Peptide L-aspartate

131365. R137336
   H2O + 2 ATP + HCO3-|Bicarbonate|Hydrogencarbonate|Acidcarbonate| + alpha-N-Peptidyl-L-glutamine <=> 2 ADP + Orthophosphate + Carbamoyl phosphate + alpha-N-Peptidyl-L-glutamate

131366. R137337
   H2O + 2 ATP + HCO3-|Bicarbonate|Hydrogencarbonate|Acidcarbonate| + Cob(II)yrinate a,c diamide <=> 2 ADP + Orthophosphate + Carbamoyl phosphate + Cobyrinate c-monamide

131367. R136279
   H2O + ATP + (R)-3-Hydroxybutanoate + Cob(II)yrinate a,c diamide <=> Diphosphate + AMP + HBA + Cobyrinate c-monamide

131368. R136312
   H2O + ATP + Nicotinate D-ribonucleotide + Cob(II)yrinate a,c diamide <=> Diphosphate + AMP + Nicotinamide D-ribonucleotide + Cobyrinate c-monamide

131369. R136390
   H2O + ATP + (R)-Mandelate + Cobyrinate c-monamide <=> Diphosphate + AMP + Cobyrinate + (R)-Mandelamide

131370. R136424
   H2O + ATP + Dihydrolipoate + Cobyrinate c-monamide <=> Diphosphate + AMP + Dihydrolipoamide + Cobyrinate

131371. R136589
   H2O + ATP + alpha-N-Peptidyl-L-glutamate + Cobyrinate c-monamide <=> Diphosphate + AMP + alpha-N-Peptidyl-L-glutamine + Cobyrinate

131372. R136208
   H2O + ATP + 4-Guanidinobutanoate + alpha-N-Peptidyl-L-glutamine <=> Diphosphate + AMP + 4-Guanidinobutanamide + alpha-N-Peptidyl-L-glutamate

131373. R136200
   H2O + ATP + 4-Guanidinobutanoate + L-Carnitinamide <=> Diphosphate + AMP + L-Carnitine + 4-Guanidinobutanamide

131374. R136201
   H2O + ATP + 4-Guanidinobutanoate + 2-Oxosuccinamate <=> Diphosphate + AMP + Oxaloacetate + 4-Guanidinobutanamide

131375. R136202
   H2O + ATP + 4-Guanidinobutanoate + 2-Phenylacetamide <=> Diphosphate + AMP + 4-Guanidinobutanamide + Phenylacetic acid

131376. R136203
   H2O + ATP + 4-Guanidinobutanoate + Protein glutamine <=> Diphosphate + AMP + Protein glutamate + 4-Guanidinobutanamide

131377. R136204
   H2O + ATP + 4-Guanidinobutanoate + (Indol-3-yl)acetamide <=> Diphosphate + AMP + Indole-3-acetate + 4-Guanidinobutanamide

131378. R136205
   H2O + ATP + 4-Guanidinobutanoate + N-Acyl-L-glutamine <=> Diphosphate + AMP + 4-Guanidinobutanamide + N-Acyl-D-glutamate

131379. R136209
   H2O + ATP + 4-Guanidinobutanoate + Monoamide of dicarboxylate <=> Diphosphate + AMP + Malonate + 4-Guanidinobutanamide

131380. R136210
   H2O + ATP + 4-Guanidinobutanoate + (5-L-Glutamyl)-L-glutamine <=> Diphosphate + AMP + 4-Guanidinobutanamide + (5-L-Glutamyl)-L-glutamate

131381. R136212
   H2O + ATP + 4-Guanidinobutanoate + Malonamoyl-CoA <=> Diphosphate + AMP + Malonyl-CoA + 4-Guanidinobutanamide

131382. R136213
   H2O + ATP + 4-Guanidinobutanoate + Vulgaxanthin-I <=> Diphosphate + AMP + 4-Guanidinobutanamide + Vulgaxanthin-II

131383. R136216
   H2O + ATP + 4-Guanidinobutanoate + HBA <=> Diphosphate + AMP + (R)-3-Hydroxybutanoate + 4-Guanidinobutanamide

131384. R136274
   H2O + ATP + (R)-3-Hydroxybutanoate + 4-Guanidinobutanamide <=> Diphosphate + AMP + 4-Guanidinobutanoate + HBA

131385. R135447
   H2O + ATP + L-Tryptophan + HBA <=> Diphosphate + AMP + L-Tryptophanamide + (R)-3-Hydroxybutanoate

131386. R137257
   Diphosphate + AMP + L-Tryptophanamide + Aluminum acetoacetate <=> H2O + ATP + L-Tryptophan + 2 Acetoacetate + 3-Oxobutanamide

131387. R136683
   H2O + ATP + erythro-3-Hydroxy-Ls-aspartate + 3-Oxobutanamide <=> Diphosphate + AMP + Acetoacetate + (2S,3S)-3-Hydroxyasparagine

131388. R136717
   H2O + ATP + 1-(5-Phospho-D-ribosyl)-5-amino-4-imidazolecarboxylate + 3-Oxobutanamide <=> Diphosphate + AMP + Acetoacetate + 1-(5'-Phosphoribosyl)-5-amino-4-imidazolecarboxamide

131389. R136750
   H2O + ATP + (5-L-Glutamyl)-L-glutamate + 3-Oxobutanamide <=> Diphosphate + AMP + Acetoacetate + (5-L-Glutamyl)-L-glutamine

131390. R136784
   H2O + ATP + 5-Amino-4-imidazole carboxylate + 3-Oxobutanamide <=> Diphosphate + AMP + Acetoacetate + 5-Amino-4-imidazolecarboxyamide

131391. R136817
   H2O + ATP + Cobyrinate + 3-Oxobutanamide <=> Diphosphate + AMP + Acetoacetate + Cobyrinate c-monamide

131392. R136851
   H2O + ATP + Nicotinate D-ribonucleoside + 3-Oxobutanamide <=> Diphosphate + AMP + Acetoacetate + Nicotinamide-beta-riboside

131393. R136885
   H2O + ATP + Undecaprenyl-diphospho-N-acetylmuramoyl-(N-acetylglucosamine)-L-alanyl-gamma-D-glutamyl-L-lysyl-D-alanyl-D-alanine + 3-Oxobutanamide <=> Diphosphate + AMP + Acetoacetate + Undecaprenyl-diphospho-N-acetylmuramoyl-(N-acetylglucosamine)-L-alanyl-D-isoglutaminyl-L-lysyl-D-alanyl-D-alanine

131394. R136918
   H2O + ATP + Fluoroacetate + 3-Oxobutanamide <=> Diphosphate + AMP + Acetoacetate + Fluoroacetamide

131395. R11765
   Oxygen + 3-Fluoro-D-alanine <=> H2O + CO2 + Fluoroacetamide

131396. R136586
   H2O + ATP + alpha-N-Peptidyl-L-glutamate + Fluoroacetamide <=> Diphosphate + AMP + alpha-N-Peptidyl-L-glutamine + Fluoroacetate

131397. R136276
   H2O + ATP + (R)-3-Hydroxybutanoate + alpha-N-Peptidyl-L-glutamine <=> Diphosphate + AMP + alpha-N-Peptidyl-L-glutamate + HBA

131398. R136309
   H2O + ATP + Nicotinate D-ribonucleotide + alpha-N-Peptidyl-L-glutamine <=> Diphosphate + AMP + Nicotinamide D-ribonucleotide + alpha-N-Peptidyl-L-glutamate

131399. R136410
   H2O + ATP + (R)-Mandelate + alpha-N-Peptidyl-L-glutamine <=> Diphosphate + AMP + alpha-N-Peptidyl-L-glutamate + (R)-Mandelamide

131400. R136443
   H2O + ATP + Dihydrolipoate + alpha-N-Peptidyl-L-glutamine <=> Diphosphate + AMP + Dihydrolipoamide + alpha-N-Peptidyl-L-glutamate

131401. R136509
   H2O + ATP + Peptide L-aspartate + alpha-N-Peptidyl-L-glutamine <=> Diphosphate + AMP + Protein asparagine + alpha-N-Peptidyl-L-glutamate

131402. R136496
   H2O + ATP + 2-Oxoglutaramate + Peptide L-aspartate <=> Diphosphate + AMP + 2-Oxoglutarate + Protein asparagine

131403. R136497
   H2O + ATP + 5-Aminopentanamide + Peptide L-aspartate <=> Diphosphate + AMP + 5-Aminopentanoate + Protein asparagine

131404. R136498
   H2O + ATP + Pentanamide + Peptide L-aspartate <=> Diphosphate + AMP + Pentanoate + Protein asparagine

131405. R136501
   H2O + ATP + L-Carnitinamide + Peptide L-aspartate <=> Diphosphate + AMP + L-Carnitine + Protein asparagine

131406. R136502
   H2O + ATP + 2-Oxosuccinamate + Peptide L-aspartate <=> Diphosphate + AMP + Oxaloacetate + Protein asparagine

131407. R136503
   H2O + ATP + 2-Phenylacetamide + Peptide L-aspartate <=> Diphosphate + AMP + Protein asparagine + Phenylacetic acid

131408. R136504
   H2O + ATP + Protein glutamine + Peptide L-aspartate <=> Diphosphate + AMP + Protein glutamate + Protein asparagine

131409. R136505
   H2O + ATP + (Indol-3-yl)acetamide + Peptide L-aspartate <=> Diphosphate + AMP + Indole-3-acetate + Protein asparagine

131410. R136506
   H2O + ATP + N-Acyl-L-glutamine + Peptide L-aspartate <=> Diphosphate + AMP + Protein asparagine + N-Acyl-D-glutamate

131411. R136507
   H2O + ATP + Peptide L-aspartate + 4-Guanidinobutanamide <=> Diphosphate + AMP + 4-Guanidinobutanoate + Protein asparagine

131412. R136510
   H2O + ATP + Peptide L-aspartate + Monoamide of dicarboxylate <=> Diphosphate + AMP + Malonate + Protein asparagine

131413. R136511
   H2O + ATP + Peptide L-aspartate + (5-L-Glutamyl)-L-glutamine <=> Diphosphate + AMP + Protein asparagine + (5-L-Glutamyl)-L-glutamate

131414. R136512
   H2O + ATP + Peptide L-aspartate + Cob(II)yrinate a,c diamide <=> Diphosphate + AMP + Protein asparagine + Cobyrinate c-monamide

131415. R136413
   H2O + ATP + (R)-Mandelate + Cob(II)yrinate a,c diamide <=> Diphosphate + AMP + (R)-Mandelamide + Cobyrinate c-monamide

131416. R136446
   H2O + ATP + Dihydrolipoate + Cob(II)yrinate a,c diamide <=> Diphosphate + AMP + Dihydrolipoamide + Cobyrinate c-monamide

131417. R136545
   H2O + ATP + L-Aspartyl-tRNA(Asp) + Cob(II)yrinate a,c diamide <=> Diphosphate + AMP + L-Asparaginyl-tRNA(Asn) + Cobyrinate c-monamide

131418. R136578
   H2O + ATP + L-Glutamyl-tRNA(Glu) + Cob(II)yrinate a,c diamide <=> Diphosphate + AMP + Glutaminyl-tRNA + Cobyrinate c-monamide

131419. R136611
   H2O + ATP + alpha-N-Peptidyl-L-glutamate + Cob(II)yrinate a,c diamide <=> Diphosphate + AMP + alpha-N-Peptidyl-L-glutamine + Cobyrinate c-monamide

131420. R136645
   H2O + ATP + 3,5-Dibromo-4-hydroxybenzoate + Cob(II)yrinate a,c diamide <=> Diphosphate + AMP + 3,5-Dibromo-4-hydroxybenzamide + Cobyrinate c-monamide

131421. R136632
   H2O + ATP + Glutaminyl-tRNA + 3,5-Dibromo-4-hydroxybenzoate <=> Diphosphate + AMP + L-Glutamyl-tRNA(Glu) + 3,5-Dibromo-4-hydroxybenzamide

131422. R136633
   H2O + ATP + L-Carnitinamide + 3,5-Dibromo-4-hydroxybenzoate <=> Diphosphate + AMP + L-Carnitine + 3,5-Dibromo-4-hydroxybenzamide

131423. R136634
   H2O + ATP + 2-Oxosuccinamate + 3,5-Dibromo-4-hydroxybenzoate <=> Diphosphate + AMP + Oxaloacetate + 3,5-Dibromo-4-hydroxybenzamide

131424. R136635
   H2O + ATP + 2-Phenylacetamide + 3,5-Dibromo-4-hydroxybenzoate <=> Diphosphate + AMP + Phenylacetic acid + 3,5-Dibromo-4-hydroxybenzamide

131425. R136636
   H2O + ATP + Protein glutamine + 3,5-Dibromo-4-hydroxybenzoate <=> Diphosphate + AMP + Protein glutamate + 3,5-Dibromo-4-hydroxybenzamide

131426. R136637
   H2O + ATP + (Indol-3-yl)acetamide + 3,5-Dibromo-4-hydroxybenzoate <=> Diphosphate + AMP + Indole-3-acetate + 3,5-Dibromo-4-hydroxybenzamide

131427. R136638
   H2O + ATP + N-Acyl-L-glutamine + 3,5-Dibromo-4-hydroxybenzoate <=> Diphosphate + AMP + N-Acyl-D-glutamate + 3,5-Dibromo-4-hydroxybenzamide

131428. R136639
   H2O + ATP + Protein asparagine + 3,5-Dibromo-4-hydroxybenzoate <=> Diphosphate + AMP + Peptide L-aspartate + 3,5-Dibromo-4-hydroxybenzamide

131429. R136640
   H2O + ATP + 4-Guanidinobutanamide + 3,5-Dibromo-4-hydroxybenzoate <=> Diphosphate + AMP + 4-Guanidinobutanoate + 3,5-Dibromo-4-hydroxybenzamide

131430. R136641
   H2O + ATP + L-Asparaginyl-tRNA(Asn) + 3,5-Dibromo-4-hydroxybenzoate <=> Diphosphate + AMP + L-Aspartyl-tRNA(Asp) + 3,5-Dibromo-4-hydroxybenzamide

131431. R136642
   H2O + ATP + alpha-N-Peptidyl-L-glutamine + 3,5-Dibromo-4-hydroxybenzoate <=> Diphosphate + AMP + alpha-N-Peptidyl-L-glutamate + 3,5-Dibromo-4-hydroxybenzamide

131432. R136643
   H2O + ATP + 3,5-Dibromo-4-hydroxybenzoate + Monoamide of dicarboxylate <=> Diphosphate + AMP + Malonate + 3,5-Dibromo-4-hydroxybenzamide

131433. R136644
   H2O + ATP + 3,5-Dibromo-4-hydroxybenzoate + (5-L-Glutamyl)-L-glutamine <=> Diphosphate + AMP + (5-L-Glutamyl)-L-glutamate + 3,5-Dibromo-4-hydroxybenzamide

131434. R136646
   H2O + ATP + 3,5-Dibromo-4-hydroxybenzoate + Malonamoyl-CoA <=> Diphosphate + AMP + Malonyl-CoA + 3,5-Dibromo-4-hydroxybenzamide

131435. R136647
   H2O + ATP + 3,5-Dibromo-4-hydroxybenzoate + Vulgaxanthin-I <=> Diphosphate + AMP + Vulgaxanthin-II + 3,5-Dibromo-4-hydroxybenzamide

131436. R136648
   H2O + ATP + 3,5-Dibromo-4-hydroxybenzoate + Octadecanamide <=> Diphosphate + AMP + Octadecanoic acid + 3,5-Dibromo-4-hydroxybenzamide

131437. R136515
   H2O + ATP + Peptide L-aspartate + Octadecanamide <=> Diphosphate + AMP + Octadecanoic acid + Protein asparagine

131438. R136548
   H2O + ATP + L-Aspartyl-tRNA(Asp) + Octadecanamide <=> Diphosphate + AMP + Octadecanoic acid + L-Asparaginyl-tRNA(Asn)

131439. R136581
   H2O + ATP + L-Glutamyl-tRNA(Glu) + Octadecanamide <=> Diphosphate + AMP + Octadecanoic acid + Glutaminyl-tRNA

131440. R136614
   H2O + ATP + alpha-N-Peptidyl-L-glutamate + Octadecanamide <=> Diphosphate + AMP + Octadecanoic acid + alpha-N-Peptidyl-L-glutamine

131441. R136682
   H2O + ATP + erythro-3-Hydroxy-Ls-aspartate + Octadecanamide <=> Diphosphate + AMP + Octadecanoic acid + (2S,3S)-3-Hydroxyasparagine

131442. R136716
   H2O + ATP + 1-(5-Phospho-D-ribosyl)-5-amino-4-imidazolecarboxylate + Octadecanamide <=> Diphosphate + AMP + Octadecanoic acid + 1-(5'-Phosphoribosyl)-5-amino-4-imidazolecarboxamide

131443. R136749
   H2O + ATP + (5-L-Glutamyl)-L-glutamate + Octadecanamide <=> Diphosphate + AMP + Octadecanoic acid + (5-L-Glutamyl)-L-glutamine

131444. R136783
   H2O + ATP + 5-Amino-4-imidazole carboxylate + Octadecanamide <=> Diphosphate + AMP + Octadecanoic acid + 5-Amino-4-imidazolecarboxyamide

131445. R136816
   H2O + ATP + Cobyrinate + Octadecanamide <=> Diphosphate + AMP + Octadecanoic acid + Cobyrinate c-monamide

131446. R136850
   H2O + ATP + Nicotinate D-ribonucleoside + Octadecanamide <=> Diphosphate + AMP + Octadecanoic acid + Nicotinamide-beta-riboside

131447. R136884
   H2O + ATP + Undecaprenyl-diphospho-N-acetylmuramoyl-(N-acetylglucosamine)-L-alanyl-gamma-D-glutamyl-L-lysyl-D-alanyl-D-alanine + Octadecanamide <=> Diphosphate + AMP + Octadecanoic acid + Undecaprenyl-diphospho-N-acetylmuramoyl-(N-acetylglucosamine)-L-alanyl-D-isoglutaminyl-L-lysyl-D-alanyl-D-alanine

131448. R136917
   H2O + ATP + Fluoroacetate + Octadecanamide <=> Diphosphate + AMP + Octadecanoic acid + Fluoroacetamide

131449. R136950
   H2O + ATP + N-Acyl-D-glutamate + Octadecanamide <=> Diphosphate + AMP + Octadecanoic acid + N-Acyl-L-glutamine

131450. R136984
   H2O + ATP + 2-N,6-N-Bis(2,3-dihydroxybenzoyl)-L-lysine + Octadecanamide <=> Diphosphate + AMP + Octadecanoic acid + 2-N,6-N-Bis(2,3-dihydroxybenzoyl)-L-lysine amide

131451. R137017
   H2O + ATP + Phenylacetic acid + Octadecanamide <=> Diphosphate + AMP + Octadecanoic acid + 2-Phenylacetamide

131452. R137051
   H2O + ATP + Isonicotinic acid + Octadecanamide <=> Diphosphate + AMP + Octadecanoic acid + Isonicotineamide

131453. R137085
   H2O + ATP + Lysergic acid + Octadecanamide <=> Diphosphate + AMP + Octadecanoic acid + Ergine

131454. R137118
   H2O + ATP + Vulgaxanthin-II + Octadecanamide <=> Diphosphate + AMP + Octadecanoic acid + Vulgaxanthin-I

131455. R137152
   H2O + ATP + Picolinic acid + Octadecanamide <=> Diphosphate + AMP + Octadecanoic acid + Picolinamide

131456. R137186
   H2O + ATP + N-Acetyl-leu-leu-tyr + Octadecanamide <=> Diphosphate + AMP + Octadecanoic acid + N-Acetyl-leu-leu-tyr-amide

131457. R137226
   H2O + ATP + Nicotinic acid adenine dinucleotide phosphate + Octadecanamide <=> NADP+|NADP|Nicotinamideadenine dinucleotide phosphate|beta-Nicotinamideadenine dinucleotide phosphate|TPN|Triphosphopyridinenucleotide| + Diphosphate + AMP + Octadecanoic acid

131458. R137233
   Diphosphate + AMP + Octadecanamide + Aluminum acetoacetate <=> H2O + ATP + 2 Acetoacetate + Octadecanoic acid + 3-Oxobutanamide

131459. R137385
   2 ADP + Orthophosphate + Octadecanoic acid + O-Carbamoyladenylate <=> H2O + ATP + HCO3-|Bicarbonate|Hydrogencarbonate|Acidcarbonate| + P1,P3-Bis(5'-adenosyl) triphosphate + Octadecanamide

131460. R137338
   H2O + 2 ATP + HCO3-|Bicarbonate|Hydrogencarbonate|Acidcarbonate| + L-Asparaginyl-tRNA(Asn) <=> 2 ADP + Orthophosphate + Carbamoyl phosphate + L-Aspartyl-tRNA(Asp)

131461. R137339
   H2O + 2 ATP + HCO3-|Bicarbonate|Hydrogencarbonate|Acidcarbonate| + Monoamide of dicarboxylate <=> 2 ADP + Orthophosphate + Carbamoyl phosphate + Malonate

131462. R137340
   H2O + 2 ATP + HCO3-|Bicarbonate|Hydrogencarbonate|Acidcarbonate| + Acetamide <=> 2 ADP + Orthophosphate + Acetate + Carbamoyl phosphate

131463. R137341
   H2O + 2 ATP + HCO3-|Bicarbonate|Hydrogencarbonate|Acidcarbonate| + 4-Oxoglutaramate <=> 2 ADP + Orthophosphate + 2-Oxoglutarate + Carbamoyl phosphate

131464. R137342
   H2O + 2 ATP + HCO3-|Bicarbonate|Hydrogencarbonate|Acidcarbonate| + (5-L-Glutamyl)-L-glutamine <=> 2 ADP + Orthophosphate + Carbamoyl phosphate + (5-L-Glutamyl)-L-glutamate

131465. R137343
   H2O + 2 ATP + HCO3-|Bicarbonate|Hydrogencarbonate|Acidcarbonate| + Undecaprenyl-diphospho-N-acetylmuramoyl-(N-acetylglucosamine)-L-alanyl-D-isoglutaminyl-L-lysyl-D-alanyl-D-alanine <=> 2 ADP + Orthophosphate + Carbamoyl phosphate + Undecaprenyl-diphospho-N-acetylmuramoyl-(N-acetylglucosamine)-L-alanyl-gamma-D-glutamyl-L-lysyl-D-alanyl-D-alanine

131466. R137344
   H2O + 2 ATP + HCO3-|Bicarbonate|Hydrogencarbonate|Acidcarbonate| + 2-N,6-N-Bis(2,3-dihydroxybenzoyl)-L-lysine amide <=> 2 ADP + Orthophosphate + Carbamoyl phosphate + 2-N,6-N-Bis(2,3-dihydroxybenzoyl)-L-lysine

131467. R137345
   H2O + 2 ATP + HCO3-|Bicarbonate|Hydrogencarbonate|Acidcarbonate| + Malonamoyl-CoA <=> 2 ADP + Orthophosphate + Malonyl-CoA + Carbamoyl phosphate

131468. R137346
   H2O + 2 ATP + HCO3-|Bicarbonate|Hydrogencarbonate|Acidcarbonate| + (R)-Mandelamide <=> 2 ADP + Orthophosphate + Carbamoyl phosphate + (R)-Mandelate

131469. R126988
   H2O + Homatropine <=> Tropine + (R)-Mandelate

131470. R131506
   (R)-Mandelate <=> CO2 + Benzyl alcohol

131471. R129554
   Benzyl alcohol + Thioguanine <=> H2O + 2-Amino-6-(benzylthio)purine

131472. R131150
   H2O + Benzyl chloride <=> Benzyl alcohol + Cl-

131473. R131697
   2-(Hydroxymethyl)benzoic acid <=> CO2 + Benzyl alcohol

131474. R131113
   H2O + 1,1,1,2-Tetrachloroethane <=> Cl- + Trichloroethanol

131475. R131124
   H2O + Dichloroacetyl chloride <=> Cl- + Dichloroacetate

131476. R131126
   H2O + 19-Chloro-17beta-hydroxyandrost-4-en-3-one <=> Cl- + 19-Hydroxytestosterone

131477. R131133
   H2O + 3beta-Chloro-5-androsten-17beta-ol <=> Cl- + Androstenediol

131478. R20558
   Oxygen + 2 H+ + 3beta-Hydroxy-delta5-steroid <=> H2O + Androstenediol

131479. R131146
   H2O + Chlormequat <=> Choline + Cl-

131480. R131148
   H2O + Pentachlorobenzene <=> Cl- + 2,3,5,6-Tetrachlorophenol

131481. R131157
   H2O + Ethephon <=> Cl- + 2-Hydroxyethylphosphonate

131482. R131160
   H2O + 1-Chloro-3-nitrobenzene <=> Cl- + 3-Nitrophenol

131483. R131180
   H2O + Pentachlorophenol <=> Cl- + Tetrachlorocatechol

131484. R131181
   H2O + Pentachlorophenol <=> Cl- + Tetrachlorohydroquinone

131485. R131190
   H2O + 3,5-Dichlorocatechol <=> Cl- + 6-Chlorobenzene-1,2,4-triol

131486. R131198
   H2O + 6-Chlorobenzene-1,2,4-triol <=> Cl- + 1,2,3,5-Tetrahydroxybenzene

131487. R131191
   H2O + 4-Chlorophenylacetate <=> 4-Hydroxyphenylacetate + Cl-

131488. R127045
   H2O + Lactupicrin <=> 4-Hydroxyphenylacetate + Lactucin

131489. R127367
   CoA|CoenzymeA|CoA-SH| + 4-Hydroxyphenylacetate <=> H2O + 4-Hydroxyphenylacetyl-CoA

131490. R134271
   ATP + Glycine + 4-Hydroxyphenylacetate <=> Diphosphate + AMP + p-Hydroxyphenylacetylglycine

131491. R134510
   ATP + Glycine + 4-Hydroxyphenylacetate <=> ADP + Orthophosphate + p-Hydroxyphenylacetylglycine

131492. R134272
   ATP + 4-Hydroxyphenylacetate + 6-Aminopenicillanate <=> Diphosphate + AMP + Penicillin X

131493. R130503
   H2O + (p-Aminobenzyl)penicillin <=> Ammonia + Penicillin X

131494. R134511
   ATP + 4-Hydroxyphenylacetate + 6-Aminopenicillanate <=> ADP + Orthophosphate + Penicillin X

131495. R19960
   Oxygen + 2 H+ + 8-Deoxylactucin <=> H2O + Lactucin

131496. R131193
   H2O + 5-Chloro-3-methylcatechol <=> Cl- + 2,3,5-Trihydroxytoluene

131497. R131195
   H2O + 2-Chloro-1,4-naphthoquinone <=> Cl- + Lawsone

131498. R131196
   H2O + 3-Chlorocatechol <=> Cl- + 1,2,3-Trihydroxybenzene

131499. R131222
   H2O + 1,4-Dichlorobenzene <=> Cl- + 4-Chlorophenol

131500. R131225
   H2O + 2,4,6-Trichlorophenol <=> Cl- + 3,5-Dichlorocatechol

131501. R131235
   H2O + Hexachlorobenzene <=> Cl- + Pentachlorophenol

131502. R129532
   H2O + Quintozene <=> Nitrite + Pentachlorophenol

131503. R19735
   2 NADPH + Oxygen + 2 H+ + 2-Nitronaphthalene <=> H2O + 2 NADP+|NADP|Nicotinamideadenine dinucleotide phosphate|beta-Nicotinamideadenine dinucleotide phosphate|TPN|Triphosphopyridinenucleotide| + Nitrite + 2-Naphthol

131504. R19678
   2 NADPH + Oxygen + H+ + Biuret <=> H2O + 2 NADP+|NADP|Nicotinamideadenine dinucleotide phosphate|beta-Nicotinamideadenine dinucleotide phosphate|TPN|Triphosphopyridinenucleotide| + Ammonia + Urea-1-carboxylate

131505. R19681
   2 NADPH + Oxygen + H+ + Deisopropyldeethylatrazine <=> H2O + 2 NADP+|NADP|Nicotinamideadenine dinucleotide phosphate|beta-Nicotinamideadenine dinucleotide phosphate|TPN|Triphosphopyridinenucleotide| + Ammonia + 2-Chloro-4-hydroxy-6-amino-1,3,5-triazine

131506. R19701
   2 NADPH + Oxygen + H+ + 6-Oxo-2-hydroxy-7-(4'-chlorophenyl)-3,8,8-trichloroocta-2E,4E,7E-trienoate <=> H2O + 2 NADP+|NADP|Nicotinamideadenine dinucleotide phosphate|beta-Nicotinamideadenine dinucleotide phosphate|TPN|Triphosphopyridinenucleotide| + 2-(4'-Chlorophenyl)-3,3-dichloropropenoate + 2-Hydroxy-3-chloropenta-2,4-dienoate

131507. R19756
   2 NADPH + Oxygen + 2 H+ + 1,2-Dinitrobenzene <=> H2O + 2 NADP+|NADP|Nicotinamideadenine dinucleotide phosphate|beta-Nicotinamideadenine dinucleotide phosphate|TPN|Triphosphopyridinenucleotide| + Nitrite + 2-Nitrophenol

131508. R129445
   H2O + 2-Nitrophenol <=> Nitrite + Catechol

131509. R19759
   2 NADPH + Oxygen + 2 H+ + 2-Nitroestra-1,3,5(10)-triene-3,17beta-diol <=> H2O + 2 NADP+|NADP|Nicotinamideadenine dinucleotide phosphate|beta-Nicotinamideadenine dinucleotide phosphate|TPN|Triphosphopyridinenucleotide| + Nitrite + 2-Hydroxyestradiol

131510. R129552
   H2O + 2-Nitroestra-1,3,5(10)-triene-3,17beta-diol <=> Nitrite + 2-Hydroxyestradiol

131511. R19760
   2 NADPH + Oxygen + 2 H+ + 3-Hydroxy-2-nitroestra-1,3,5(10)-trien-17-one <=> H2O + 2 NADP+|NADP|Nicotinamideadenine dinucleotide phosphate|beta-Nicotinamideadenine dinucleotide phosphate|TPN|Triphosphopyridinenucleotide| + Nitrite + 2-Hydroxyestrone

131512. R129553
   H2O + 3-Hydroxy-2-nitroestra-1,3,5(10)-trien-17-one <=> Nitrite + 2-Hydroxyestrone

131513. R129388
   H2O + 4-Amino-2-nitrophenol <=> Nitrite + 4-Aminocatechol

131514. R129391
   H2O + 2-Nitronaphthalene <=> Nitrite + 2-Naphthol

131515. R129428
   H2O + 4-Nitrophenol <=> Nitrite + Hydroquinone

131516. R129484
   H2O + 4-Nitrophenol-alpha-D-galactopyranoside <=> Nitrite + Arbutin

131517. R128032
   Orthophosphate + Arbutin <=> H2O + Arbutin 6-phosphate

131518. R129530
   H2O + 1,2-Dinitrobenzene <=> Nitrite + 2-Nitrophenol

131519. R131251
   H2O + 2-Chloronitrobenzene <=> Cl- + 2-Nitrophenol

131520. R131243
   H2O + 2,4'-Dichlorobiphenyl <=> Cl- + 2'-Chloro-4-biphenylol

131521. R131245
   H2O + Heptachlor <=> Cl- + 1-Hydroxychlordene

131522. R131249
   H2O + 1,2-Dibromo-3-chloropropane <=> Cl- + 2,3-Dibromo-1-propanol

131523. R131253
   H2O + 2,4-Dichloroaniline <=> Cl- + 2-Amino-5-chlorophenol

131524. R130506
   Ammonia + 2-Amino-5-chlorophenol <=> H2O + 4-Chloro-ortho-phenylenediamine

131525. R131258
   Cl- <=> H2O + (S)-2-Chloropropanoate

131526. R131812
   (S)-2-Chloropropanoate <=> CO2 + Chloroethane

131527. R133350
   (S)-2-Chloropropanoate <=> Acrylic acid + Cl-

131528. R133088
   beta-Alanine <=> Ammonia + Acrylic acid

131529. R133096
   beta-Alanopine <=> L-Alanine + Acrylic acid

131530. R131302
   L-Alanine <=> CO2 + Ethylamine

131531. R130626
   Ethylamine + 2-Chloro-4-hydroxy-6-amino-1,3,5-triazine <=> H2O + Deisopropylatrazine

131532. R130628
   Ethylamine + Ammelide <=> H2O + Deisopropylhydroxyatrazine

131533. R131038
   H2O + 3-Hydroxykynurenamine <=> 3-Hydroxyanthranilate + Ethylamine

131534. R131369
   beta-Alanine <=> CO2 + Ethylamine

131535. R133629
   beta-Alanine <=> L-Alanine

131536. R134194
   ATP + L-Alanine + Undecaprenyl-diphospho-N-acetylmuramoyl-(N-acetylglucosamine)-L-alanyl-gamma-D-glutamyl-L-lysyl-(L-alanyl)-D-alanyl-D-alanine <=> Diphosphate + AMP + Undecaprenyl-diphospho-N-acetylmuramoyl-(N-acetylglucosamine)-L-alanyl-gamma-D-glutamyl-L-lysyl-(L-alanyl-L-alanyl)-D-alanyl-D-alanine

131537. R134295
   ATP + D-Alanyl-D-alanine + Undecaprenyl-diphospho-N-acetylmuramoyl-(N-acetylglucosamine)-L-alanyl-gamma-D-glutamyl-L-lysyl-D-alanyl-D-alanine <=> Diphosphate + AMP + Undecaprenyl-diphospho-N-acetylmuramoyl-(N-acetylglucosamine)-L-alanyl-gamma-D-glutamyl-L-lysyl-(L-alanyl-L-alanyl)-D-alanyl-D-alanine

131538. R134700
   ATP + L-Alanine + Undecaprenyl-diphospho-N-acetylmuramoyl-(N-acetylglucosamine)-L-alanyl-gamma-D-glutamyl-L-lysyl-(L-alanyl)-D-alanyl-D-alanine <=> ADP + Orthophosphate + Undecaprenyl-diphospho-N-acetylmuramoyl-(N-acetylglucosamine)-L-alanyl-gamma-D-glutamyl-L-lysyl-(L-alanyl-L-alanyl)-D-alanyl-D-alanine

131539. R134765
   ATP + D-Alanyl-D-alanine + Undecaprenyl-diphospho-N-acetylmuramoyl-(N-acetylglucosamine)-L-alanyl-gamma-D-glutamyl-L-lysyl-D-alanyl-D-alanine <=> ADP + Orthophosphate + Undecaprenyl-diphospho-N-acetylmuramoyl-(N-acetylglucosamine)-L-alanyl-gamma-D-glutamyl-L-lysyl-(L-alanyl-L-alanyl)-D-alanyl-D-alanine

131540. R134197
   ATP + 2 L-Alanine <=> Diphosphate + AMP + D-Alanyl-D-alanine

131541. R129961
   H2O + Acyl-D-Ala-D-Ala <=> Carboxylate + D-Alanyl-D-alanine

131542. R129998
   H2O + N-Acyl-D-amino acid <=> Carboxylate + D-Amino acid

131543. R137791
   H2O + N-Carbamoyl-D-amino acid <=> CO2 + Ammonia + D-Amino acid

131544. R130024
   H2O + 4-Substituted anilide <=> Carboxylate + 4-Substituted aniline

131545. R130906
   H2O + 2,4-Dioxo acid <=> Carboxylate + Aromatic oxo acid

131546. R131010
   Carboxylate <=> H2O + 3-Oxo acid

131547. R133827
   ATP + CoA|CoenzymeA|CoA-SH| + 3-Oxo acid <=> Diphosphate + AMP + 3-Oxoacyl-CoA

131548. R133790
   ATP + CoA|CoenzymeA|CoA-SH| + Carboxylate <=> Diphosphate + AMP + Acyl-CoA|Acylcoenzyme A|

131549. R137622
   Acyl-CoA|Acylcoenzyme A| + Pseudotropine <=> CoA|CoenzymeA|CoA-SH| + O-Acylpseudotropine

131550. R127302
   CoA|CoenzymeA|CoA-SH| + Pimelate <=> H2O + 6-Carboxyhexanoyl-CoA

131551. R127318
   CoA|CoenzymeA|CoA-SH| + 4-Fluorobenzoate <=> H2O + 4-Fluorobenzoyl-CoA

131552. R127362
   CoA|CoenzymeA|CoA-SH| + 3-Hydroxyoctanoate <=> H2O + (S)-3-Hydroxyoctanoyl-CoA

131553. R133763
   ATP + CoA|CoenzymeA|CoA-SH| + 3-Hydroxyoctanoate <=> Diphosphate + AMP + (S)-3-Hydroxyoctanoyl-CoA

131554. R127387
   CoA|CoenzymeA|CoA-SH| + 2,4-Dichlorobenzoate <=> H2O + 2,4-Dichlorobenzoyl-CoA

131555. R127391
   CoA|CoenzymeA|CoA-SH| + 1-Cyclohexenecarboxylic acid <=> H2O + Cyclohex-1-ene-1-carboxyl-CoA

131556. R133886
   ATP + CoA|CoenzymeA|CoA-SH| + 1-Cyclohexenecarboxylic acid <=> Diphosphate + AMP + Cyclohex-1-ene-1-carboxyl-CoA

131557. R127393
   CoA|CoenzymeA|CoA-SH| + Cyclohexane-1-carboxylate <=> H2O + Cyclohexane-1-carboxyl-CoA

131558. R127395
   CoA|CoenzymeA|CoA-SH| + (3R)-3-Isopropenyl-6-oxoheptanoate <=> H2O + (3R)-3-Isopropenyl-6-oxoheptanoyl-CoA

131559. R126173
   (3R)-3-Isopropenyl-6-oxoheptanoate + trans-2-Methyl-5-isopropylhexa-2,5-dienoyl-CoA <=> (3R)-3-Isopropenyl-6-oxoheptanoyl-CoA + trans-2-Methyl-5-isopropylhexa-2,5-dienoic acid

131560. R126174
   (3R)-3-Isopropenyl-6-oxoheptanoyl-CoA + 3-Isopropyl-3-butenoic acid <=> (3R)-3-Isopropenyl-6-oxoheptanoate + 3-Isopropylbut-3-enoyl-CoA

131561. R133882
   ATP + CoA|CoenzymeA|CoA-SH| + (3R)-3-Isopropenyl-6-oxoheptanoate <=> Diphosphate + AMP + (3R)-3-Isopropenyl-6-oxoheptanoyl-CoA

131562. R126197
   trans-2-Methyl-5-isopropylhexa-2,5-dienoyl-CoA + 3-Isopropyl-3-butenoic acid <=> trans-2-Methyl-5-isopropylhexa-2,5-dienoic acid + 3-Isopropylbut-3-enoyl-CoA

131563. R127398
   CoA|CoenzymeA|CoA-SH| + trans-2-Methyl-5-isopropylhexa-2,5-dienoic acid <=> H2O + trans-2-Methyl-5-isopropylhexa-2,5-dienoyl-CoA

131564. R133885
   ATP + CoA|CoenzymeA|CoA-SH| + 3-Isopropyl-3-butenoic acid <=> Diphosphate + AMP + 3-Isopropylbut-3-enoyl-CoA

131565. R127396
   CoA|CoenzymeA|CoA-SH| + 3,4-Dihydro-7-methoxy-2-methylene-3-oxo-2H-1,4-benzoxazine-5-carboxylic acid <=> H2O + 3,4-Dihydro-7-methoxy-2-methylene-3-oxo-2H-1,4-benzoxazine-5-carbonyl-CoA

131566. R133880
   ATP + CoA|CoenzymeA|CoA-SH| + 3,4-Dihydro-7-methoxy-2-methylene-3-oxo-2H-1,4-benzoxazine-5-carboxylic acid <=> Diphosphate + AMP + 3,4-Dihydro-7-methoxy-2-methylene-3-oxo-2H-1,4-benzoxazine-5-carbonyl-CoA

131567. R127397
   CoA|CoenzymeA|CoA-SH| + Perillic acid <=> H2O + Perillyl-CoA

131568. R133884
   ATP + CoA|CoenzymeA|CoA-SH| + Perillic acid <=> Diphosphate + AMP + Perillyl-CoA

131569. R127400
   CoA|CoenzymeA|CoA-SH| + N-Methylanthranilate <=> H2O + N-Methylanthraniloyl-CoA

131570. R127401
   CoA|CoenzymeA|CoA-SH| + 5-Hydroxyferulic acid methyl ester <=> H2O + 5-Hydroxyferuloyl-CoA

131571. R127631
   Orthophosphate + Dephospho-CoA <=> H2O + CoA|CoenzymeA|CoA-SH|

131572. R133765
   ATP + CoA|CoenzymeA|CoA-SH| + Acrylic acid <=> Diphosphate + AMP + Propenoyl-CoA

131573. R133772
   ATP + CoA|CoenzymeA|CoA-SH| + (S)-Malate <=> Diphosphate + AMP + L-Malyl-CoA

131574. R133780
   ATP + CoA|CoenzymeA|CoA-SH| + (R)-3-Hydroxybutanoate <=> Diphosphate + AMP + (S)-3-Hydroxybutanoyl-CoA

131575. R133784
   ATP + CoA|CoenzymeA|CoA-SH| + (S)-Lactate <=> Diphosphate + AMP + Lactoyl-CoA

131576. R133665
   3-Hydroxypropionyl-CoA <=> Lactoyl-CoA

131577. R133796
   ATP + CoA|CoenzymeA|CoA-SH| + Long-chain carboxylate <=> Diphosphate + AMP + Short-chain acyl-CoA

131578. R133800
   ATP + CoA|CoenzymeA|CoA-SH| + Itaconate <=> Diphosphate + AMP + Itaconyl-CoA

131579. R133811
   ATP + CoA|CoenzymeA|CoA-SH| + 3-Oxoadipate <=> Diphosphate + AMP + 3-Oxoadipyl-CoA

131580. R133843
   ATP + CoA|CoenzymeA|CoA-SH| + 3-Hydroxymonocarboxylic acid <=> Diphosphate + AMP + (3S)-3-Hydroxyacyl-CoA

131581. R133844
   ATP + CoA|CoenzymeA|CoA-SH| + 3-Hydroxy-3-methylglutarate <=> Diphosphate + AMP + (S)-3-Hydroxy-3-methylglutaryl-CoA

131582. R131832
   ATP + (S)-3-Hydroxy-3-methylglutaryl-CoA <=> CO2 + Diphosphate + AMP + 3-Methyl-vinylacetyl-CoA

131583. R131833
   ATP + (S)-3-Hydroxy-3-methylglutaryl-CoA <=> ADP + Orthophosphate + CO2 + 3-Methyl-vinylacetyl-CoA

131584. R133441
   3-Methyl-vinylacetyl-CoA <=> 3-Methylcrotonyl-CoA

131585. R131385
   3-Methylglutaconyl-CoA <=> CO2 + 3-Methylcrotonyl-CoA

131586. R137416
   H2O + 3-Methylglutaconyl-CoA <=> HCO3-|Bicarbonate|Hydrogencarbonate|Acidcarbonate| + 3-Methylcrotonyl-CoA

131587. R137347
   H2O + 2 ATP + HCO3-|Bicarbonate|Hydrogencarbonate|Acidcarbonate| + Vulgaxanthin-I <=> 2 ADP + Orthophosphate + Carbamoyl phosphate + Vulgaxanthin-II

131588. R137348
   H2O + 2 ATP + HCO3-|Bicarbonate|Hydrogencarbonate|Acidcarbonate| + HBA <=> 2 ADP + Orthophosphate + Carbamoyl phosphate + (R)-3-Hydroxybutanoate

131589. R137349
   H2O + 2 ATP + HCO3-|Bicarbonate|Hydrogencarbonate|Acidcarbonate| + 3-Oxobutanamide <=> 2 ADP + Orthophosphate + Acetoacetate + Carbamoyl phosphate

131590. R136951
   H2O + ATP + N-Acyl-D-glutamate + 3-Oxobutanamide <=> Diphosphate + AMP + Acetoacetate + N-Acyl-L-glutamine

131591. R136985
   H2O + ATP + 2-N,6-N-Bis(2,3-dihydroxybenzoyl)-L-lysine + 3-Oxobutanamide <=> Diphosphate + AMP + Acetoacetate + 2-N,6-N-Bis(2,3-dihydroxybenzoyl)-L-lysine amide

131592. R137018
   H2O + ATP + Phenylacetic acid + 3-Oxobutanamide <=> Diphosphate + AMP + Acetoacetate + 2-Phenylacetamide

131593. R137052
   H2O + ATP + Isonicotinic acid + 3-Oxobutanamide <=> Diphosphate + AMP + Acetoacetate + Isonicotineamide

131594. R137086
   H2O + ATP + Lysergic acid + 3-Oxobutanamide <=> Diphosphate + AMP + Acetoacetate + Ergine

131595. R137119
   H2O + ATP + Vulgaxanthin-II + 3-Oxobutanamide <=> Diphosphate + AMP + Acetoacetate + Vulgaxanthin-I

131596. R137153
   H2O + ATP + Picolinic acid + 3-Oxobutanamide <=> Diphosphate + AMP + Acetoacetate + Picolinamide

131597. R137187
   H2O + ATP + 3-Oxobutanamide + N-Acetyl-leu-leu-tyr <=> Diphosphate + AMP + Acetoacetate + N-Acetyl-leu-leu-tyr-amide

131598. R137227
   H2O + ATP + 3-Oxobutanamide + Nicotinic acid adenine dinucleotide phosphate <=> NADP+|NADP|Nicotinamideadenine dinucleotide phosphate|beta-Nicotinamideadenine dinucleotide phosphate|TPN|Triphosphopyridinenucleotide| + Diphosphate + AMP + Acetoacetate

131599. R137230
   NAD+|NAD|Nicotinamideadenine dinucleotide|DPN|Diphosphopyridinenucleotide|Nadide| + Diphosphate + AMP + Aluminum acetoacetate <=> H2O + ATP + 2 Acetoacetate + Deamino-NAD+ + 3-Oxobutanamide

131600. R137231
   NADP+|NADP|Nicotinamideadenine dinucleotide phosphate|beta-Nicotinamideadenine dinucleotide phosphate|TPN|Triphosphopyridinenucleotide| + Diphosphate + AMP + Aluminum acetoacetate <=> H2O + ATP + 2 Acetoacetate + 3-Oxobutanamide + Nicotinic acid adenine dinucleotide phosphate

131601. R128102
   Orthophosphate + Deamino-NAD+ <=> H2O + Nicotinic acid adenine dinucleotide phosphate